One subsystem of iCN718 strain model 1096995.4, a genome-scale metabolic model of Acinetobacter baumannii strain 1096995.4: 5 reactions and 2 genes.

reaction | equation | compartment | EC | gene rule | PMID
Glucose-1-phosphate thymidylyltransferase | DTTP C10H13N2O14P3 + D-Glucose 1-phosphate + H+ -> DTDPglucose + Diphosphate | cytosol | 2.7.7.24 | - | -
DTDPglucose 4,6-dehydratase | DTDPglucose -> DTDP-4-dehydro-6-deoxy-D-glucose + H2O | cytosol | 4.2.1.46 | - | -
DTDP-4-dehydrorhamnose 3,5-epimerase | DTDP-4-dehydro-6-deoxy-D-glucose -> DTDP-4-dehydro-6-deoxy-L-mannose | cytosol | 5.1.3.13 | - | -
DTDP-4-dehydrorhamnose reductase | DTDP-4-dehydro-6-deoxy-L-mannose + H+ + NADPH -> DTDP-L-rhamnose + NADP+ | cytosol | 1.1.1.133 | - | -
UDPglucose 4-epimerase | DTDPglucose <-> Dtdp-galactose | cytosol | - | ABAYE1562 or ABAYE3804 | -

Genes: ABAYE1562, ABAYE3804

Subsystem: Nucleotide sugars metabolism